EMBL GEMs Alistipes putredinis DSM 17216: Transport, extracellular
Organism: Alistipes putredinis DSM 17216
30 reactions and 3 genes.
The model file names no subsystems; reactions are grouped by the subsystem or pathway that their identifiers have in BiGG, VMH, KEGG or MetaCyc, so a group may be only a fragment of its pathway.

1. 4 aminobutyrate reversible transport in via proton symport (ABUTt2r)
   4-Aminobutanoate [extracellular space] + H+ [extracellular space] ⇌ 4-Aminobutanoate [cytosol] + H+ [cytosol]

2. Acetaldehyde reversible transport (ACALDt)
   Acetaldehyde [extracellular space] ⇌ Acetaldehyde [cytosol]
   Genes: none (spontaneous)

3. Adenine transport in via proton symport (ADEt2)
   Adenine [extracellular space] + H+ [extracellular space] → Adenine [cytosol] + H+ [cytosol]

4. D arabinose reversible transport (ARAB_Dt)
   D Arabinose [extracellular space] ⇌ D Arabinose [cytosol]

5. ARGtiDF (ARGt5r)
   L-Arginine [extracellular space] ⇌ L-Arginine [cytosol]

6. Butyrate transport via proton symport, reversible (BUTt2r)
   Butyrate (n-C4:0) [extracellular space] + H+ [extracellular space] ⇌ Butyrate (n-C4:0) [cytosol] + H+ [cytosol]

7. Benzoate transport (diffusion) (BZt)
   Benzoate [extracellular space] ⇌ Benzoate [cytosol]
   Genes: none (spontaneous)

8. CO2 transporter via diffusion (CO2t)
   CO2 [extracellular space] ⇌ CO2 [cytosol]
   Genes: none (spontaneous)

9. Deoxyadenosine transport in via proton symport (DADNt2)
   Deoxyadenosine [extracellular space] + H+ [extracellular space] → Deoxyadenosine [cytosol] + H+ [cytosol]
   Genes: ALIPUT_RS10520

10. Deoxycytidine transport in via proton symport (DCYTt2)
   Deoxycytidine [extracellular space] + H+ [extracellular space] → Deoxycytidine [cytosol] + H+ [cytosol]
   Genes: ALIPUT_RS10520

11. Deoxyguanosine transport in via proton symport (DGSNt2)
   Deoxyguanosine [extracellular space] + H+ [extracellular space] → Deoxyguanosine [cytosol] + H+ [cytosol]
   Genes: ALIPUT_RS10520

12. Deoxyinosine transport in via proton symport (DINSt2)
   Deoxyinosine [extracellular space] + H+ [extracellular space] → Deoxyinosine [cytosol] + H+ [cytosol]
   Genes: ALIPUT_RS10520

13. Deoxyuridine transport in via proton symport (DURIt2)
   Deoxyuridine [extracellular space] + H+ [extracellular space] → Deoxyuridine [cytosol] + H+ [cytosol]
   Genes: ALIPUT_RS10520

14. Ethanolamine transport via diffusion  extracellular (ETHAt)
   Ethanolamine [extracellular space] ⇌ Ethanolamine [cytosol]

15. Ethanol reversible transport (ETOHt)
   Ethanol [extracellular space] ⇌ Ethanol [cytosol]

16. Guanosine transport in via proton symport (GSNt2)
   Guanosine [extracellular space] + H+ [extracellular space] → Guanosine [cytosol] + H+ [cytosol]
   Genes: ALIPUT_RS10520

17. H2O transport via diffusion (H2Ot)
   H2O [extracellular space] ⇌ H2O [cytosol]
   Genes: none (spontaneous)

18. H2St
   Hydrogen sulfide [extracellular space] ⇌ Hydrogen sulfide [cytosol]
   Genes: none (spontaneous)

19. Indole transport via proton symport, reversible (INDOLEt2r)
   H+ [extracellular space] + Indole [extracellular space] ⇌ H+ [cytosol] + Indole [cytosol]

20. Sodium proton antiporter  HNA is 11 (NAt3_1)
   Sodium [cytosol] + H+ [extracellular space] → H+ [cytosol] + Sodium [extracellular space]
   Genes: nhaA

21. Ammonia reversible transport (NH4t)
   Ammonium [extracellular space] ⇌ Ammonium [cytosol]
   Genes: none (spontaneous)

22. O2 transport  diffusion (O2t)
   O2 [extracellular space] ⇌ O2 [cytosol]
   Genes: none (spontaneous)

23. Pantothenate reversible transport via proton symport (PNTOt2)
   H+ [extracellular space] + (R)-Pantothenate [extracellular space] ⇌ H+ [cytosol] + (R)-Pantothenate [cytosol]

24. Pantothenate sodium symporter (PNTOt4)
   Sodium [extracellular space] + (R)-Pantothenate [extracellular space] ⇌ Sodium [cytosol] + (R)-Pantothenate [cytosol]

25. L proline reversible transport via proton symport (PROt2r)
   H+ [extracellular space] + L-Proline [extracellular space] ⇌ H+ [cytosol] + L-Proline [cytosol]

26. Spermidine transport out via proton antiport (SPMDt3)
   Spermidine [cytosol] + H+ [extracellular space] → H+ [cytosol] + Spermidine [extracellular space]
   Genes: ALIPUT_RS00230

27. Urea transport via facilitate diffusion (UREAt)
   Urea [extracellular space] ⇌ Urea [cytosol]

28. Uridine transport in via proton symport (URIt2)
   H+ [extracellular space] + Uridine [extracellular space] → H+ [cytosol] + Uridine [cytosol]
   Genes: ALIPUT_RS10520

29. Xanthine reversible transport (XANt)
   Xanthine [extracellular space] ⇌ Xanthine [cytosol]

30. Xanthosine transport in via proton symport (XTSNt2)
   H+ [extracellular space] + Xanthosine [extracellular space] ⇌ H+ [cytosol] + Xanthosine [cytosol]
   Genes: ALIPUT_RS10520